Phosphatidate phosphatase LPIN1 (gene LPIN1, UniProt Q14693, HMDBP11805, locus 2p25.1); also called Lipin-1 (part 15 of 86)

Organism: Homo sapiens

Pathways
De Novo Triacylglycerol Biosynthesis TG(16:0/22:0/22:4(7Z,10Z,13Z,16Z)) (SMP17731); De Novo Triacylglycerol Biosynthesis TG(16:0/22:0/22:5(4Z,7Z,10Z,13Z,16Z)) (SMP17732); De Novo Triacylglycerol Biosynthesis TG(16:0/22:0/22:5(7Z,10Z,13Z,16Z,19Z)) (SMP17737); De Novo Triacylglycerol Biosynthesis TG(16:0/22:0/22:6(4Z,7Z,10Z,13Z,16Z,19Z)) (SMP17738); De Novo Triacylglycerol Biosynthesis TG(16:0/22:0/24:0) (SMP17718); De Novo Triacylglycerol Biosynthesis TG(16:0/22:0/24:1(15Z)) (SMP17726); De Novo Triacylglycerol Biosynthesis TG(16:0/22:1(13Z)/14:1(9Z)) (SMP17905); De Novo Triacylglycerol Biosynthesis TG(16:0/22:1(13Z)/16:0) (SMP17900); De Novo Triacylglycerol Biosynthesis TG(16:0/22:1(13Z)/16:1(9Z)) (SMP17906); De Novo Triacylglycerol Biosynthesis TG(16:0/22:1(13Z)/18:0) (SMP17901); De Novo Triacylglycerol Biosynthesis TG(16:0/22:1(13Z)/18:1(11Z)) (SMP17907); De Novo Triacylglycerol Biosynthesis TG(16:0/22:1(13Z)/18:1(9Z)) (SMP17908); De Novo Triacylglycerol Biosynthesis TG(16:0/22:1(13Z)/18:2(9Z,12Z)) (SMP17913); De Novo Triacylglycerol Biosynthesis TG(16:0/22:1(13Z)/18:3(6Z,9Z,12Z)) (SMP17914); De Novo Triacylglycerol Biosynthesis TG(16:0/22:1(13Z)/18:3(9Z,12Z,15Z)) (SMP17919); De Novo Triacylglycerol Biosynthesis TG(16:0/22:1(13Z)/18:4(6Z,9Z,12Z,15Z)) (SMP17920); De Novo Triacylglycerol Biosynthesis TG(16:0/22:1(13Z)/20:0) (SMP17902); De Novo Triacylglycerol Biosynthesis TG(16:0/22:1(13Z)/20:1(11Z)) (SMP17909); De Novo Triacylglycerol Biosynthesis TG(16:0/22:1(13Z)/20:2(11Z,14Z)) (SMP32821); De Novo Triacylglycerol Biosynthesis TG(16:0/22:1(13Z)/20:3(5Z,8Z,11Z)) (SMP17910); De Novo Triacylglycerol Biosynthesis TG(16:0/22:1(13Z)/20:3(8Z,11Z,14Z)) (SMP32822); De Novo Triacylglycerol Biosynthesis TG(16:0/22:1(13Z)/20:4(5Z,8Z,11Z,14Z)) (SMP17915); De Novo Triacylglycerol Biosynthesis TG(16:0/22:1(13Z)/20:4(8Z,11Z,14Z,17Z)) (SMP17921); De Novo Triacylglycerol Biosynthesis TG(16:0/22:1(13Z)/20:5(5Z,8Z,11Z,14Z,17Z)) (SMP17922); De Novo Triacylglycerol Biosynthesis TG(16:0/22:1(13Z)/22:0) (SMP17903); De Novo Triacylglycerol Biosynthesis TG(16:0/22:1(13Z)/22:1(13Z)) (SMP17911); De Novo Triacylglycerol Biosynthesis TG(16:0/22:1(13Z)/22:2(13Z,16Z)) (SMP17916); De Novo Triacylglycerol Biosynthesis TG(16:0/22:1(13Z)/22:4(7Z,10Z,13Z,16Z)) (SMP17917); De Novo Triacylglycerol Biosynthesis TG(16:0/22:1(13Z)/22:5(4Z,7Z,10Z,13Z,16Z)) (SMP17918); De Novo Triacylglycerol Biosynthesis TG(16:0/22:1(13Z)/22:5(7Z,10Z,13Z,16Z,19Z)) (SMP17923); De Novo Triacylglycerol Biosynthesis TG(16:0/22:1(13Z)/22:6(4Z,7Z,10Z,13Z,16Z,19Z)) (SMP17924); De Novo Triacylglycerol Biosynthesis TG(16:0/22:1(13Z)/24:0) (SMP17904); De Novo Triacylglycerol Biosynthesis TG(16:0/22:1(13Z)/24:1(15Z)) (SMP17912); De Novo Triacylglycerol Biosynthesis TG(16:0/22:2(13Z,16Z)/14:1(9Z)) (SMP18025); De Novo Triacylglycerol Biosynthesis TG(16:0/22:2(13Z,16Z)/16:0) (SMP18020); De Novo Triacylglycerol Biosynthesis TG(16:0/22:2(13Z,16Z)/16:1(9Z)) (SMP18026); De Novo Triacylglycerol Biosynthesis TG(16:0/22:2(13Z,16Z)/18:0) (SMP18021); De Novo Triacylglycerol Biosynthesis TG(16:0/22:2(13Z,16Z)/18:1(11Z)) (SMP18027); De Novo Triacylglycerol Biosynthesis TG(16:0/22:2(13Z,16Z)/18:1(9Z)) (SMP18028); De Novo Triacylglycerol Biosynthesis TG(16:0/22:2(13Z,16Z)/18:2(9Z,12Z)) (SMP18033); De Novo Triacylglycerol Biosynthesis TG(16:0/22:2(13Z,16Z)/18:3(6Z,9Z,12Z)) (SMP18034); De Novo Triacylglycerol Biosynthesis TG(16:0/22:2(13Z,16Z)/18:3(9Z,12Z,15Z)) (SMP18039); De Novo Triacylglycerol Biosynthesis TG(16:0/22:2(13Z,16Z)/18:4(6Z,9Z,12Z,15Z)) (SMP18040); De Novo Triacylglycerol Biosynthesis TG(16:0/22:2(13Z,16Z)/20:0) (SMP18022); De Novo Triacylglycerol Biosynthesis TG(16:0/22:2(13Z,16Z)/20:1(11Z)) (SMP18029); De Novo Triacylglycerol Biosynthesis TG(16:0/22:2(13Z,16Z)/20:2(11Z,14Z)) (SMP32823); De Novo Triacylglycerol Biosynthesis TG(16:0/22:2(13Z,16Z)/20:3(5Z,8Z,11Z)) (SMP18030); De Novo Triacylglycerol Biosynthesis TG(16:0/22:2(13Z,16Z)/20:3(8Z,11Z,14Z)) (SMP32824); De Novo Triacylglycerol Biosynthesis TG(16:0/22:2(13Z,16Z)/20:4(5Z,8Z,11Z,14Z)) (SMP18035); De Novo Triacylglycerol Biosynthesis TG(16:0/22:2(13Z,16Z)/20:4(8Z,11Z,14Z,17Z)) (SMP18041); De Novo Triacylglycerol Biosynthesis TG(16:0/22:2(13Z,16Z)/20:5(5Z,8Z,11Z,14Z,17Z)) (SMP18042); De Novo Triacylglycerol Biosynthesis TG(16:0/22:2(13Z,16Z)/22:0) (SMP18023); De Novo Triacylglycerol Biosynthesis TG(16:0/22:2(13Z,16Z)/22:1(13Z)) (SMP18031); De Novo Triacylglycerol Biosynthesis TG(16:0/22:2(13Z,16Z)/22:2(13Z,16Z)) (SMP18036); De Novo Triacylglycerol Biosynthesis TG(16:0/22:2(13Z,16Z)/22:4(7Z,10Z,13Z,16Z)) (SMP18037); De Novo Triacylglycerol Biosynthesis TG(16:0/22:2(13Z,16Z)/22:5(4Z,7Z,10Z,13Z,16Z)) (SMP18038); De Novo Triacylglycerol Biosynthesis TG(16:0/22:2(13Z,16Z)/22:5(7Z,10Z,13Z,16Z,19Z)) (SMP18043); De Novo Triacylglycerol Biosynthesis TG(16:0/22:2(13Z,16Z)/22:6(4Z,7Z,10Z,13Z,16Z,19Z)) (SMP18044); De Novo Triacylglycerol Biosynthesis TG(16:0/22:2(13Z,16Z)/24:0) (SMP18024); De Novo Triacylglycerol Biosynthesis TG(16:0/22:2(13Z,16Z)/24:1(15Z)) (SMP18032); De Novo Triacylglycerol Biosynthesis TG(16:0/22:4(7Z,10Z,13Z,16Z)/14:1(9Z)) (SMP18050); De Novo Triacylglycerol Biosynthesis TG(16:0/22:4(7Z,10Z,13Z,16Z)/16:0) (SMP18045); De Novo Triacylglycerol Biosynthesis TG(16:0/22:4(7Z,10Z,13Z,16Z)/16:1(9Z)) (SMP18051); De Novo Triacylglycerol Biosynthesis TG(16:0/22:4(7Z,10Z,13Z,16Z)/18:0) (SMP18046); De Novo Triacylglycerol Biosynthesis TG(16:0/22:4(7Z,10Z,13Z,16Z)/18:1(11Z)) (SMP18052); De Novo Triacylglycerol Biosynthesis TG(16:0/22:4(7Z,10Z,13Z,16Z)/18:1(9Z)) (SMP18053); De Novo Triacylglycerol Biosynthesis TG(16:0/22:4(7Z,10Z,13Z,16Z)/18:2(9Z,12Z)) (SMP18058); De Novo Triacylglycerol Biosynthesis TG(16:0/22:4(7Z,10Z,13Z,16Z)/18:3(6Z,9Z,12Z)) (SMP18059); De Novo Triacylglycerol Biosynthesis TG(16:0/22:4(7Z,10Z,13Z,16Z)/18:3(9Z,12Z,15Z)) (SMP18064); De Novo Triacylglycerol Biosynthesis TG(16:0/22:4(7Z,10Z,13Z,16Z)/18:4(6Z,9Z,12Z,15Z)) (SMP18065); De Novo Triacylglycerol Biosynthesis TG(16:0/22:4(7Z,10Z,13Z,16Z)/20:0) (SMP18047); De Novo Triacylglycerol Biosynthesis TG(16:0/22:4(7Z,10Z,13Z,16Z)/20:1(11Z)) (SMP18054); De Novo Triacylglycerol Biosynthesis TG(16:0/22:4(7Z,10Z,13Z,16Z)/20:2(11Z,14Z)) (SMP32825); De Novo Triacylglycerol Biosynthesis TG(16:0/22:4(7Z,10Z,13Z,16Z)/20:3(5Z,8Z,11Z)) (SMP18055); De Novo Triacylglycerol Biosynthesis TG(16:0/22:4(7Z,10Z,13Z,16Z)/20:3(8Z,11Z,14Z)) (SMP32826); De Novo Triacylglycerol Biosynthesis TG(16:0/22:4(7Z,10Z,13Z,16Z)/20:4(5Z,8Z,11Z,14Z)) (SMP18060); De Novo Triacylglycerol Biosynthesis TG(16:0/22:4(7Z,10Z,13Z,16Z)/20:4(8Z,11Z,14Z,17Z)) (SMP18066); De Novo Triacylglycerol Biosynthesis TG(16:0/22:4(7Z,10Z,13Z,16Z)/20:5(5Z,8Z,11Z,14Z,17Z)) (SMP18067); De Novo Triacylglycerol Biosynthesis TG(16:0/22:4(7Z,10Z,13Z,16Z)/22:0) (SMP18048); De Novo Triacylglycerol Biosynthesis TG(16:0/22:4(7Z,10Z,13Z,16Z)/22:1(13Z)) (SMP18056); De Novo Triacylglycerol Biosynthesis TG(16:0/22:4(7Z,10Z,13Z,16Z)/22:2(13Z,16Z)) (SMP18061); De Novo Triacylglycerol Biosynthesis TG(16:0/22:4(7Z,10Z,13Z,16Z)/22:4(7Z,10Z,13Z,16Z)) (SMP18062); De Novo Triacylglycerol Biosynthesis TG(16:0/22:4(7Z,10Z,13Z,16Z)/22:5(4Z,7Z,10Z,13Z,16Z)) (SMP18063); De Novo Triacylglycerol Biosynthesis TG(16:0/22:4(7Z,10Z,13Z,16Z)/22:5(7Z,10Z,13Z,16Z,19Z)) (SMP18068); De Novo Triacylglycerol Biosynthesis TG(16:0/22:4(7Z,10Z,13Z,16Z)/22:6(4Z,7Z,10Z,13Z,16Z,19Z)) (SMP18069); De Novo Triacylglycerol Biosynthesis TG(16:0/22:4(7Z,10Z,13Z,16Z)/24:0) (SMP18049); De Novo Triacylglycerol Biosynthesis TG(16:0/22:4(7Z,10Z,13Z,16Z)/24:1(15Z)) (SMP18057); De Novo Triacylglycerol Biosynthesis TG(16:0/22:5(4Z,7Z,10Z,13Z,16Z)/14:1(9Z)) (SMP18075); De Novo Triacylglycerol Biosynthesis TG(16:0/22:5(4Z,7Z,10Z,13Z,16Z)/16:0) (SMP18070); De Novo Triacylglycerol Biosynthesis TG(16:0/22:5(4Z,7Z,10Z,13Z,16Z)/16:1(9Z)) (SMP18076); De Novo Triacylglycerol Biosynthesis TG(16:0/22:5(4Z,7Z,10Z,13Z,16Z)/18:0) (SMP18071); De Novo Triacylglycerol Biosynthesis TG(16:0/22:5(4Z,7Z,10Z,13Z,16Z)/18:1(11Z)) (SMP18077); De Novo Triacylglycerol Biosynthesis TG(16:0/22:5(4Z,7Z,10Z,13Z,16Z)/18:1(9Z)) (SMP18078); De Novo Triacylglycerol Biosynthesis TG(16:0/22:5(4Z,7Z,10Z,13Z,16Z)/18:2(9Z,12Z)) (SMP18083); De Novo Triacylglycerol Biosynthesis TG(16:0/22:5(4Z,7Z,10Z,13Z,16Z)/18:3(6Z,9Z,12Z)) (SMP18084); De Novo Triacylglycerol Biosynthesis TG(16:0/22:5(4Z,7Z,10Z,13Z,16Z)/18:3(9Z,12Z,15Z)) (SMP18089); De Novo Triacylglycerol Biosynthesis TG(16:0/22:5(4Z,7Z,10Z,13Z,16Z)/18:4(6Z,9Z,12Z,15Z)) (SMP18090); De Novo Triacylglycerol Biosynthesis TG(16:0/22:5(4Z,7Z,10Z,13Z,16Z)/20:0) (SMP18072); De Novo Triacylglycerol Biosynthesis TG(16:0/22:5(4Z,7Z,10Z,13Z,16Z)/20:1(11Z)) (SMP18079); De Novo Triacylglycerol Biosynthesis TG(16:0/22:5(4Z,7Z,10Z,13Z,16Z)/20:2(11Z,14Z)) (SMP32827); De Novo Triacylglycerol Biosynthesis TG(16:0/22:5(4Z,7Z,10Z,13Z,16Z)/20:3(5Z,8Z,11Z)) (SMP18080); De Novo Triacylglycerol Biosynthesis TG(16:0/22:5(4Z,7Z,10Z,13Z,16Z)/20:3(8Z,11Z,14Z)) (SMP32828); De Novo Triacylglycerol Biosynthesis TG(16:0/22:5(4Z,7Z,10Z,13Z,16Z)/20:4(5Z,8Z,11Z,14Z)) (SMP18085); De Novo Triacylglycerol Biosynthesis TG(16:0/22:5(4Z,7Z,10Z,13Z,16Z)/20:4(8Z,11Z,14Z,17Z)) (SMP18091); De Novo Triacylglycerol Biosynthesis TG(16:0/22:5(4Z,7Z,10Z,13Z,16Z)/20:5(5Z,8Z,11Z,14Z,17Z)) (SMP18092); De Novo Triacylglycerol Biosynthesis TG(16:0/22:5(4Z,7Z,10Z,13Z,16Z)/22:0) (SMP18073); De Novo Triacylglycerol Biosynthesis TG(16:0/22:5(4Z,7Z,10Z,13Z,16Z)/22:1(13Z)) (SMP18081); De Novo Triacylglycerol Biosynthesis TG(16:0/22:5(4Z,7Z,10Z,13Z,16Z)/22:2(13Z,16Z)) (SMP18086); De Novo Triacylglycerol Biosynthesis TG(16:0/22:5(4Z,7Z,10Z,13Z,16Z)/22:4(7Z,10Z,13Z,16Z)) (SMP18087); De Novo Triacylglycerol Biosynthesis TG(16:0/22:5(4Z,7Z,10Z,13Z,16Z)/22:5(4Z,7Z,10Z,13Z,16Z)) (SMP18088); De Novo Triacylglycerol Biosynthesis TG(16:0/22:5(4Z,7Z,10Z,13Z,16Z)/22:5(7Z,10Z,13Z,16Z,19Z)) (SMP18093); De Novo Triacylglycerol Biosynthesis TG(16:0/22:5(4Z,7Z,10Z,13Z,16Z)/22:6(4Z,7Z,10Z,13Z,16Z,19Z)) (SMP18094); De Novo Triacylglycerol Biosynthesis TG(16:0/22:5(4Z,7Z,10Z,13Z,16Z)/24:0) (SMP18074); De Novo Triacylglycerol Biosynthesis TG(16:0/22:5(4Z,7Z,10Z,13Z,16Z)/24:1(15Z)) (SMP18082); De Novo Triacylglycerol Biosynthesis TG(16:0/22:5(7Z,10Z,13Z,16Z,19Z)/14:1(9Z)) (SMP18200); De Novo Triacylglycerol Biosynthesis TG(16:0/22:5(7Z,10Z,13Z,16Z,19Z)/16:0) (SMP18195); De Novo Triacylglycerol Biosynthesis TG(16:0/22:5(7Z,10Z,13Z,16Z,19Z)/16:1(9Z)) (SMP18424); De Novo Triacylglycerol Biosynthesis TG(16:0/22:5(7Z,10Z,13Z,16Z,19Z)/18:0) (SMP18196); De Novo Triacylglycerol Biosynthesis TG(16:0/22:5(7Z,10Z,13Z,16Z,19Z)/18:1(11Z)) (SMP18201); De Novo Triacylglycerol Biosynthesis TG(16:0/22:5(7Z,10Z,13Z,16Z,19Z)/18:1(9Z)) (SMP18202); De Novo Triacylglycerol Biosynthesis TG(16:0/22:5(7Z,10Z,13Z,16Z,19Z)/18:2(9Z,12Z)) (SMP18207); De Novo Triacylglycerol Biosynthesis TG(16:0/22:5(7Z,10Z,13Z,16Z,19Z)/18:3(6Z,9Z,12Z)) (SMP18208); De Novo Triacylglycerol Biosynthesis TG(16:0/22:5(7Z,10Z,13Z,16Z,19Z)/18:3(9Z,12Z,15Z)) (SMP18213); De Novo Triacylglycerol Biosynthesis TG(16:0/22:5(7Z,10Z,13Z,16Z,19Z)/18:4(6Z,9Z,12Z,15Z)) (SMP18214); De Novo Triacylglycerol Biosynthesis TG(16:0/22:5(7Z,10Z,13Z,16Z,19Z)/20:0) (SMP18197); De Novo Triacylglycerol Biosynthesis TG(16:0/22:5(7Z,10Z,13Z,16Z,19Z)/20:1(11Z)) (SMP18203); De Novo Triacylglycerol Biosynthesis TG(16:0/22:5(7Z,10Z,13Z,16Z,19Z)/20:2(11Z,14Z)) (SMP32829); De Novo Triacylglycerol Biosynthesis TG(16:0/22:5(7Z,10Z,13Z,16Z,19Z)/20:3(5Z,8Z,11Z)) (SMP18204); De Novo Triacylglycerol Biosynthesis TG(16:0/22:5(7Z,10Z,13Z,16Z,19Z)/20:3(8Z,11Z,14Z)) (SMP32830); De Novo Triacylglycerol Biosynthesis TG(16:0/22:5(7Z,10Z,13Z,16Z,19Z)/20:4(5Z,8Z,11Z,14Z)) (SMP18209); De Novo Triacylglycerol Biosynthesis TG(16:0/22:5(7Z,10Z,13Z,16Z,19Z)/20:4(8Z,11Z,14Z,17Z)) (SMP18215); De Novo Triacylglycerol Biosynthesis TG(16:0/22:5(7Z,10Z,13Z,16Z,19Z)/20:5(5Z,8Z,11Z,14Z,17Z)) (SMP18216); De Novo Triacylglycerol Biosynthesis TG(16:0/22:5(7Z,10Z,13Z,16Z,19Z)/22:0) (SMP18198); De Novo Triacylglycerol Biosynthesis TG(16:0/22:5(7Z,10Z,13Z,16Z,19Z)/22:1(13Z)) (SMP18205); De Novo Triacylglycerol Biosynthesis TG(16:0/22:5(7Z,10Z,13Z,16Z,19Z)/22:2(13Z,16Z)) (SMP18210); De Novo Triacylglycerol Biosynthesis TG(16:0/22:5(7Z,10Z,13Z,16Z,19Z)/22:4(7Z,10Z,13Z,16Z)) (SMP18211); De Novo Triacylglycerol Biosynthesis TG(16:0/22:5(7Z,10Z,13Z,16Z,19Z)/22:5(4Z,7Z,10Z,13Z,16Z)) (SMP18212); De Novo Triacylglycerol Biosynthesis TG(16:0/22:5(7Z,10Z,13Z,16Z,19Z)/22:5(7Z,10Z,13Z,16Z,19Z)) (SMP18217); De Novo Triacylglycerol Biosynthesis TG(16:0/22:5(7Z,10Z,13Z,16Z,19Z)/22:6(4Z,7Z,10Z,13Z,16Z,19Z)) (SMP18218); De Novo Triacylglycerol Biosynthesis TG(16:0/22:5(7Z,10Z,13Z,16Z,19Z)/24:0) (SMP18199); De Novo Triacylglycerol Biosynthesis TG(16:0/22:5(7Z,10Z,13Z,16Z,19Z)/24:1(15Z)) (SMP18206); De Novo Triacylglycerol Biosynthesis TG(16:0/22:6(4Z,7Z,10Z,13Z,16Z,19Z)/14:1(9Z)) (SMP18224); De Novo Triacylglycerol Biosynthesis TG(16:0/22:6(4Z,7Z,10Z,13Z,16Z,19Z)/16:0) (SMP18219); De Novo Triacylglycerol Biosynthesis TG(16:0/22:6(4Z,7Z,10Z,13Z,16Z,19Z)/16:1(9Z)) (SMP18225); De Novo Triacylglycerol Biosynthesis TG(16:0/22:6(4Z,7Z,10Z,13Z,16Z,19Z)/18:0) (SMP18220); De Novo Triacylglycerol Biosynthesis TG(16:0/22:6(4Z,7Z,10Z,13Z,16Z,19Z)/18:1(11Z)) (SMP18226); De Novo Triacylglycerol Biosynthesis TG(16:0/22:6(4Z,7Z,10Z,13Z,16Z,19Z)/18:1(9Z)) (SMP18227); De Novo Triacylglycerol Biosynthesis TG(16:0/22:6(4Z,7Z,10Z,13Z,16Z,19Z)/18:2(9Z,12Z)) (SMP18232); De Novo Triacylglycerol Biosynthesis TG(16:0/22:6(4Z,7Z,10Z,13Z,16Z,19Z)/18:3(6Z,9Z,12Z)) (SMP18233); De Novo Triacylglycerol Biosynthesis TG(16:0/22:6(4Z,7Z,10Z,13Z,16Z,19Z)/18:3(9Z,12Z,15Z)) (SMP18238); De Novo Triacylglycerol Biosynthesis TG(16:0/22:6(4Z,7Z,10Z,13Z,16Z,19Z)/18:4(6Z,9Z,12Z,15Z)) (SMP18239); De Novo Triacylglycerol Biosynthesis TG(16:0/22:6(4Z,7Z,10Z,13Z,16Z,19Z)/20:0) (SMP18221); De Novo Triacylglycerol Biosynthesis TG(16:0/22:6(4Z,7Z,10Z,13Z,16Z,19Z)/20:1(11Z)) (SMP18228); De Novo Triacylglycerol Biosynthesis TG(16:0/22:6(4Z,7Z,10Z,13Z,16Z,19Z)/20:2(11Z,14Z)) (SMP32831); De Novo Triacylglycerol Biosynthesis TG(16:0/22:6(4Z,7Z,10Z,13Z,16Z,19Z)/20:3(5Z,8Z,11Z)) (SMP18229); De Novo Triacylglycerol Biosynthesis TG(16:0/22:6(4Z,7Z,10Z,13Z,16Z,19Z)/20:3(8Z,11Z,14Z)) (SMP32832); De Novo Triacylglycerol Biosynthesis TG(16:0/22:6(4Z,7Z,10Z,13Z,16Z,19Z)/20:4(5Z,8Z,11Z,14Z)) (SMP18234); De Novo Triacylglycerol Biosynthesis TG(16:0/22:6(4Z,7Z,10Z,13Z,16Z,19Z)/20:4(8Z,11Z,14Z,17Z)) (SMP18240); De Novo Triacylglycerol Biosynthesis TG(16:0/22:6(4Z,7Z,10Z,13Z,16Z,19Z)/20:5(5Z,8Z,11Z,14Z,17Z)) (SMP18241); De Novo Triacylglycerol Biosynthesis TG(16:0/22:6(4Z,7Z,10Z,13Z,16Z,19Z)/22:0) (SMP18222); De Novo Triacylglycerol Biosynthesis TG(16:0/22:6(4Z,7Z,10Z,13Z,16Z,19Z)/22:1(13Z)) (SMP18230); De Novo Triacylglycerol Biosynthesis TG(16:0/22:6(4Z,7Z,10Z,13Z,16Z,19Z)/22:2(13Z,16Z)) (SMP18235); De Novo Triacylglycerol Biosynthesis TG(16:0/22:6(4Z,7Z,10Z,13Z,16Z,19Z)/22:4(7Z,10Z,13Z,16Z)) (SMP18236); De Novo Triacylglycerol Biosynthesis TG(16:0/22:6(4Z,7Z,10Z,13Z,16Z,19Z)/22:5(4Z,7Z,10Z,13Z,16Z)) (SMP18237); De Novo Triacylglycerol Biosynthesis TG(16:0/22:6(4Z,7Z,10Z,13Z,16Z,19Z)/22:5(7Z,10Z,13Z,16Z,19Z)) (SMP18242); De Novo Triacylglycerol Biosynthesis TG(16:0/22:6(4Z,7Z,10Z,13Z,16Z,19Z)/22:6(4Z,7Z,10Z,13Z,16Z,19Z)) (SMP18243); De Novo Triacylglycerol Biosynthesis TG(16:0/22:6(4Z,7Z,10Z,13Z,16Z,19Z)/24:0) (SMP18223); De Novo Triacylglycerol Biosynthesis TG(16:0/22:6(4Z,7Z,10Z,13Z,16Z,19Z)/24:1(15Z)) (SMP18231); De Novo Triacylglycerol Biosynthesis TG(16:0/24:0/14:1(9Z)) (SMP17744); De Novo Triacylglycerol Biosynthesis TG(16:0/24:0/16:0) (SMP17739); De Novo Triacylglycerol Biosynthesis TG(16:0/24:0/16:1(9Z)) (SMP17745); De Novo Triacylglycerol Biosynthesis TG(16:0/24:0/18:0) (SMP17740); De Novo Triacylglycerol Biosynthesis TG(16:0/24:0/18:1(11Z)) (SMP17746); De Novo Triacylglycerol Biosynthesis TG(16:0/24:0/18:1(9Z)) (SMP17747); De Novo Triacylglycerol Biosynthesis TG(16:0/24:0/18:2(9Z,12Z)) (SMP17752); De Novo Triacylglycerol Biosynthesis TG(16:0/24:0/18:3(6Z,9Z,12Z)) (SMP17753); De Novo Triacylglycerol Biosynthesis TG(16:0/24:0/18:3(9Z,12Z,15Z)) (SMP17758); De Novo Triacylglycerol Biosynthesis TG(16:0/24:0/18:4(6Z,9Z,12Z,15Z)) (SMP17759); De Novo Triacylglycerol Biosynthesis TG(16:0/24:0/20:0) (SMP17741); De Novo Triacylglycerol Biosynthesis TG(16:0/24:0/20:1(11Z)) (SMP17748); De Novo Triacylglycerol Biosynthesis TG(16:0/24:0/20:2(11Z,14Z)) (SMP32833); De Novo Triacylglycerol Biosynthesis TG(16:0/24:0/20:3(5Z,8Z,11Z)) (SMP17749); De Novo Triacylglycerol Biosynthesis TG(16:0/24:0/20:3(8Z,11Z,14Z)) (SMP32834); De Novo Triacylglycerol Biosynthesis TG(16:0/24:0/20:4(5Z,8Z,11Z,14Z)) (SMP17754); De Novo Triacylglycerol Biosynthesis TG(16:0/24:0/20:4(8Z,11Z,14Z,17Z)) (SMP17760); De Novo Triacylglycerol Biosynthesis TG(16:0/24:0/20:5(5Z,8Z,11Z,14Z,17Z)) (SMP17761); De Novo Triacylglycerol Biosynthesis TG(16:0/24:0/22:0) (SMP17742); De Novo Triacylglycerol Biosynthesis TG(16:0/24:0/22:1(13Z)) (SMP17750); De Novo Triacylglycerol Biosynthesis TG(16:0/24:0/22:2(13Z,16Z)) (SMP17755); De Novo Triacylglycerol Biosynthesis TG(16:0/24:0/22:4(7Z,10Z,13Z,16Z)) (SMP17756); De Novo Triacylglycerol Biosynthesis TG(16:0/24:0/22:5(4Z,7Z,10Z,13Z,16Z)) (SMP17757); De Novo Triacylglycerol Biosynthesis TG(16:0/24:0/22:5(7Z,10Z,13Z,16Z,19Z)) (SMP17762); De Novo Triacylglycerol Biosynthesis TG(16:0/24:0/22:6(4Z,7Z,10Z,13Z,16Z,19Z)) (SMP17763); De Novo Triacylglycerol Biosynthesis TG(16:0/24:0/24:0) (SMP17743); De Novo Triacylglycerol Biosynthesis TG(16:0/24:0/24:1(15Z)) (SMP17751); De Novo Triacylglycerol Biosynthesis TG(16:0/24:1(15Z)/14:1(9Z)) (SMP17930); De Novo Triacylglycerol Biosynthesis TG(16:0/24:1(15Z)/16:0) (SMP17925); De Novo Triacylglycerol Biosynthesis TG(16:0/24:1(15Z)/16:1(9Z)) (SMP17931); De Novo Triacylglycerol Biosynthesis TG(16:0/24:1(15Z)/18:0) (SMP17926); De Novo Triacylglycerol Biosynthesis TG(16:0/24:1(15Z)/18:1(11Z)) (SMP17932); De Novo Triacylglycerol Biosynthesis TG(16:0/24:1(15Z)/18:1(9Z)) (SMP17933); De Novo Triacylglycerol Biosynthesis TG(16:0/24:1(15Z)/18:2(9Z,12Z)) (SMP17938); De Novo Triacylglycerol Biosynthesis TG(16:0/24:1(15Z)/18:3(6Z,9Z,12Z)) (SMP17939); De Novo Triacylglycerol Biosynthesis TG(16:0/24:1(15Z)/18:3(9Z,12Z,15Z)) (SMP17944); De Novo Triacylglycerol Biosynthesis TG(16:0/24:1(15Z)/18:4(6Z,9Z,12Z,15Z)) (SMP17945); De Novo Triacylglycerol Biosynthesis TG(16:0/24:1(15Z)/20:0) (SMP17927); De Novo Triacylglycerol Biosynthesis TG(16:0/24:1(15Z)/20:1(11Z)) (SMP17934); De Novo Triacylglycerol Biosynthesis TG(16:0/24:1(15Z)/20:2(11Z,14Z)) (SMP32835); De Novo Triacylglycerol Biosynthesis TG(16:0/24:1(15Z)/20:3(5Z,8Z,11Z)) (SMP17935); De Novo Triacylglycerol Biosynthesis TG(16:0/24:1(15Z)/20:3(8Z,11Z,14Z)) (SMP32836); De Novo Triacylglycerol Biosynthesis TG(16:0/24:1(15Z)/20:4(5Z,8Z,11Z,14Z)) (SMP17940); De Novo Triacylglycerol Biosynthesis TG(16:0/24:1(15Z)/20:4(8Z,11Z,14Z,17Z)) (SMP17946); De Novo Triacylglycerol Biosynthesis TG(16:0/24:1(15Z)/20:5(5Z,8Z,11Z,14Z,17Z)) (SMP17947); De Novo Triacylglycerol Biosynthesis TG(16:0/24:1(15Z)/22:0) (SMP17928); De Novo Triacylglycerol Biosynthesis TG(16:0/24:1(15Z)/22:1(13Z)) (SMP17936); De Novo Triacylglycerol Biosynthesis TG(16:0/24:1(15Z)/22:2(13Z,16Z)) (SMP17941); De Novo Triacylglycerol Biosynthesis TG(16:0/24:1(15Z)/22:4(7Z,10Z,13Z,16Z)) (SMP17942); De Novo Triacylglycerol Biosynthesis TG(16:0/24:1(15Z)/22:5(4Z,7Z,10Z,13Z,16Z)) (SMP17943); De Novo Triacylglycerol Biosynthesis TG(16:0/24:1(15Z)/22:5(7Z,10Z,13Z,16Z,19Z)) (SMP17948); De Novo Triacylglycerol Biosynthesis TG(16:0/24:1(15Z)/22:6(4Z,7Z,10Z,13Z,16Z,19Z)) (SMP17949); De Novo Triacylglycerol Biosynthesis TG(16:0/24:1(15Z)/24:0) (SMP17929); De Novo Triacylglycerol Biosynthesis TG(16:0/24:1(15Z)/24:1(15Z)) (SMP17937); De Novo Triacylglycerol Biosynthesis TG(16:1(9Z)/14:0/16:1(9Z)) (SMP16032); De Novo Triacylglycerol Biosynthesis TG(16:1(9Z)/14:0/18:1(11Z)) (SMP16033); De Novo Triacylglycerol Biosynthesis TG(16:1(9Z)/14:0/18:1(9Z)) (SMP16034); De Novo Triacylglycerol Biosynthesis TG(16:1(9Z)/14:0/18:2(9Z,12Z)) (SMP16035); De Novo Triacylglycerol Biosynthesis TG(16:1(9Z)/14:0/18:3(6Z,9Z,12Z)) (SMP21184); De Novo Triacylglycerol Biosynthesis TG(16:1(9Z)/14:0/18:3(9Z,12Z,15Z)) (SMP21189); De Novo Triacylglycerol Biosynthesis TG(16:1(9Z)/14:0/18:4(6Z,9Z,12Z,15Z)) (SMP21190); De Novo Triacylglycerol Biosynthesis TG(16:1(9Z)/14:0/20:1(11Z)) (SMP21180); De Novo Triacylglycerol Biosynthesis TG(16:1(9Z)/14:0/20:2(11Z,14Z)) (SMP32837); De Novo Triacylglycerol Biosynthesis TG(16:1(9Z)/14:0/20:3(5Z,8Z,11Z)) (SMP21181); De Novo Triacylglycerol Biosynthesis TG(16:1(9Z)/14:0/20:3(8Z,11Z,14Z)) (SMP32838); De Novo Triacylglycerol Biosynthesis TG(16:1(9Z)/14:0/20:4(5Z,8Z,11Z,14Z)) (SMP21185); De Novo Triacylglycerol Biosynthesis TG(16:1(9Z)/14:0/20:4(8Z,11Z,14Z,17Z)) (SMP21191); De Novo Triacylglycerol Biosynthesis TG(16:1(9Z)/14:0/20:5(5Z,8Z,11Z,14Z,17Z)) (SMP21192); De Novo Triacylglycerol Biosynthesis TG(16:1(9Z)/14:0/22:1(13Z)) (SMP21182); De Novo Triacylglycerol Biosynthesis TG(16:1(9Z)/14:0/22:2(13Z,16Z)) (SMP21186); De Novo Triacylglycerol Biosynthesis TG(16:1(9Z)/14:0/22:4(7Z,10Z,13Z,16Z)) (SMP21187); De Novo Triacylglycerol Biosynthesis TG(16:1(9Z)/14:0/22:5(4Z,7Z,10Z,13Z,16Z)) (SMP21188)